A KEGG organism pathway
Organism: Streptomyces sp. HP-A2021 (Prokaryotes > Bacteria > Actinomycetota > Streptomyces)
Projected from a reference pathway through KEGG orthologs, so not all of it need apply to this organism.
Only part of this genome's gene assignments is listed here.

Reactions
- Acetyl-CoA <=> Acetyl phosphate. Acetyl-CoA + Orthophosphate <=> CoA + Acetyl phosphate (R00230, EC 2.3.1.8). Catalysed by phosphate acetyltransferase: pta (MQE23_14295).
- 2-Oxoglutarate + Taurine => L-Glutamate + Sulfoacetaldehyde. Taurine + 2-Oxoglutarate <=> Sulfoacetaldehyde + L-Glutamate (R01684, EC 2.6.1.55). Catalysed by taurine---2-oxoglutarate transaminase: MQE23_20280.

The pathway described above: Taurine and hypotaurine metabolism - Streptomyces sp. HP-A2021
KEGG pathway sthp00430
Class: Metabolism > Metabolism of other amino acids

Modules complete in this genome
- Phosphate acetyltransferase-acetate kinase pathway, acetyl-CoA => acetate (M00579)
